One subsystem of AGORA2 Salmonella enterica subsp enterica serovar Enteritidis str CDC 2010K 1558, a genome-scale metabolic model of Salmonella enterica subsp enterica serovar Enteritidis str CDC 2010K 1558, version 2.01: 12 reactions and 11 genes.

1. 3-methyl-2-oxobutanoate hydroxymethyltransferase, EC 2.1.2.11
   3-methyl-2-oxobutanoate + H2O + 5,10-Methylenetetrahydrofolate -> 2-Dehydropantoate + 5,6,7,8-Tetrahydrofolate  (cytosol)
   Genes: 885380.3.1722.peg
   MetaNetX MNXR3626

2. 2-dehydropantoate 2-reductase, EC 1.1.1.169
   2-Dehydropantoate + H+ + NADPH -> NADP+ + (R)-Pantoate  (cytosol)
   Genes: 885380.3.1297.peg or 885380.3.1608.peg

3. pantothenate synthase, EC 6.3.2.1
   beta-alanine + ATP + (R)-Pantoate -> AMP + H+ + (R)-Pantothenate + Diphosphate  (cytosol)
   Genes: 885380.3.1723.peg
   MetaNetX MNXR4088

4. Pantothenate Kinase, EC 2.7.1.33
   ATP + (R)-Pantothenate -> D-4-Phosphopantothenate + ADP + H+  (cytosol)
   Genes: 885380.3.64_7.peg
   Rhea 16376; KEGG R03018; MetaNetX MNXR103050

5. Phosphopantothenate-Cysteine Ligase, EC 6.3.2.-, 6.3.2.5
   D-4-Phosphopantothenate + ATP + L-cysteine -> N-((R)-4-Phosphopantothenoyl)-L-cysteine + AMP + H+ + Diphosphate  (cytosol)
   Genes: SEEE1558_RS40310
   Rhea 25159; KEGG R04230; MetaNetX MNXR103120

6. Phosphopantothenoylcysteine Decarboxylase, EC 4.1.1.36
   N-((R)-4-Phosphopantothenoyl)-L-cysteine + H+ -> CO2 + Pantetheine 4-phosphate  (cytosol)
   Genes: 885380.3.3478.peg
   Rhea 16796; KEGG R03269; MetaNetX MNXR103098

7. Phosphopantetheine Adenylyltransferase (Ec 2.7.7.3)
   ATP + H+ + Pantetheine 4-phosphate -> Dephospho-CoA + Diphosphate  (cytosol)
   Genes: 885380.3.3483_15.peg
   MetaNetX MNXR4514

8. Dephospho Coenzyme A Kinase, EC 2.7.1.24
   ATP + Dephospho-CoA -> ADP + CoA + H+  (cytosol)
   Genes: 885380.3.1771_12.peg
   Rhea 18248; KEGG R00130; MetaNetX MNXR97762

9. ATP:Pantothenate 4-Phosphotransferase, EC 2.7.1.33
   ATP + pantetheine <-> ADP + H+ + Pantetheine 4-phosphate  (cytosol)
   Genes: 885380.3.64_7.peg
   MetaNetX MNXR5843

10. (R)-4-Phosphopantothenate:L-Cysteine Ligase Ec:6.3.2.5
   D-4-Phosphopantothenate + CTP + L-cysteine -> N-((R)-4-Phosphopantothenoyl)-L-cysteine + CMP + H+ + Diphosphate  (cytosol)
   Genes: 885380.3.3478.peg
   MetaNetX MNXR4400

11. acyl-carrier protein synthase, EC 2.7.8.7
   apoprotein + CoA -> acyl carrier protein + H+ + adenosine 3,5-bismonophosphate(4-)  (cytosol)
   Genes: SEEE1558_RS31575
   MetaNetX MNXR81542

12. [acyl-carrier-protein] phosphodiesterase, EC 3.1.4.14
   acyl carrier protein + H2O -> apoprotein + H+ + Pantetheine 4-phosphate  (cytosol)
   Genes: SEEE1558_RS29955
   MetaNetX MNXR81549

Subsystem: CoA synthesis